AAA027L06 (joshamilton/Hamilton_acI_2017): Peptidoglycan biosynthesis
Organism: an organism or community that the file does not name
6 reactions and 7 genes.
The model file names no subsystems; reactions are grouped by the subsystem or pathway that their identifiers have in BiGG, VMH, KEGG or MetaCyc, so a group may be only a fragment of its pathway.

- Bactoprenyl diphosphate -> Undecaprenylphosphate in the cytosol. Undecaprenyl-diphosphate phosphohydrolase (EC 3.6.1.27), encoded by AAA027L06_CDS_1294.
- Undecaprenylphosphate + UDP-N-acetylmuramoyl-L-alanyl-D-glutamyl-6-carboxy-L-lysyl-D-alanyl- D-alanine <-> UMP + Undecaprenyl-diphospho-N-acetylmuramoyl-L-alanyl-D-glutamyl-meso-2-6-diaminopimeloyl-D-alanyl-D-alanine in the cytosol. UDPMurAc(oyl-L-Ala-D-gamma-Glu-L-Lys-D-Ala-D-Ala):undecaprenyl- (EC 2.7.8.13), encoded by AAA027L06_CDS_2352 or AAA027L06_CDS_1956 or AAA027L06_CDS_2186.
- Undecaprenylphosphate + UDPMurAc(oyl-L-Ala-D-gamma-Glu-L-Lys-D-Ala-D-Ala) <-> UMP + MurAc(oyl-L-Ala-D-gamma-Glu-L-Lys-D-Ala-D-Ala)-diphospho- undecaprenol in the cytosol. UDPMurAc(oyl-L-Ala-D-gamma-Glu-L-Lys-D-Ala-D-Ala):undecaprenyl- (EC 2.7.8.13), encoded by AAA027L06_CDS_2352 or AAA027L06_CDS_1956 or AAA027L06_CDS_2186.
- UDP-N-acetylglucosamine + MurAc(oyl-L-Ala-D-gamma-Glu-L-Lys-D-Ala-D-Ala)-diphospho- undecaprenol <-> UDP + Undecaprenyl-diphospho-N-acetylmuramoyl-(N-acetylglucosamine)-L-alanyl-gamma-D-glutamyl-L-lysyl-D-alanyl-D-alanine in the cytosol. UDP-N-acetylglucosamine-N-acetylmuramyl-(pentapeptide)pyrophosphoryl-undecaprenol N-acetylglucosamine transferase (EC 2.4.1.227), encoded by AAA027L06_CDS_1953.
- Undecaprenyl-diphospho-N-acetylmuramoyl-(N-acetylglucosamine)-L-alanyl-gamma-D-glutamyl-L-lysyl-D-alanyl-D-alanine -> Undecaprenyl-diphospho-N-acetylmuramoyl-(N-acetylglucosamine)-L-alanyl-D-isoglutaminyl-L-lysyl-D-alanyl-D-alanine in the cytosol. Undecaprenyl-diphospho-N-acetylmuramoyl-(N-acetylglucosamine)- (EC 6.3.5.-), encoded by AAA027L06_CDS_1710 or AAA027L06_CDS_2226.
- UDP-N-acetylglucosamine + Undecaprenyl-diphospho-N-acetylmuramoyl-L-alanyl-D-glutamyl-meso-2-6-diaminopimeloyl-D-alanyl-D-alanine <-> UDP + Undecaprenyl-diphospho-N-acetylmuramoyl--N-acetylglucosamine-L-ala-D-glu-meso-2-6-diaminopimeloyl-D-ala-D-ala in the cytosol. UDP-N-acetylglucosamine-N-acetylmuramyl-(pentapeptide)pyrophosphoryl-undecaprenol N-acetylglucosamine transferase (EC 2.4.1.227), encoded by AAA027L06_CDS_1953.

Genes: AAA027L06_CDS_1710, AAA027L06_CDS_2226, AAA027L06_CDS_1294, AAA027L06_CDS_1953, AAA027L06_CDS_2352, AAA027L06_CDS_1956, AAA027L06_CDS_2186